Organism: Homo sapiens

## Associated metabolites
PC(20:3(5Z,8Z,11Z)/20:4(5E,8Z,12Z,14Z)-OH(11R)); PC(20:3(5Z,8Z,11Z)/20:4(5Z,7E,11Z,14Z)-OH(9)); PC(20:3(5Z,8Z,11Z)/20:4(5Z,8Z,10E,14Z)-OH(12S)); PC(20:3(5Z,8Z,11Z)/20:4(5Z,8Z,11Z,13E)+=O(15)); PC(20:3(5Z,8Z,11Z)/20:4(5Z,8Z,11Z,13E)-OH(15S)); PC(20:3(5Z,8Z,11Z)/20:4(5Z,8Z,11Z,14Z)-OH(16R)); PC(20:3(5Z,8Z,11Z)/20:4(5Z,8Z,11Z,14Z)-OH(17)); PC(20:3(5Z,8Z,11Z)/20:4(5Z,8Z,11Z,14Z)-OH(18R)); PC(20:3(5Z,8Z,11Z)/20:4(5Z,8Z,11Z,14Z)-OH(19S)); PC(20:3(5Z,8Z,11Z)/20:4(5Z,8Z,11Z,14Z)-OH(20)); PC(20:3(5Z,8Z,11Z)/20:4(6E,8Z,11Z,13E)-2OH(5S,15S)); PC(20:3(5Z,8Z,11Z)/20:4(6E,8Z,11Z,14Z)+=O(5)); PC(20:3(5Z,8Z,11Z)/20:4(6E,8Z,11Z,14Z)-OH(5S)); PC(20:3(5Z,8Z,11Z)/20:4(6Z,8E,10E,14Z)-2OH(5S,12R)); PC(20:3(5Z,8Z,11Z)/20:4(7E,9E,11Z,13E)-3OH(5S,6R,15S)); PC(20:3(5Z,8Z,11Z)/20:4(8Z,11Z,14Z,17Z)-2OH(5S,6R)); PC(20:3(5Z,8Z,11Z)/20:5(5Z,8Z,10E,14Z,17Z)-OH(12)); PC(20:3(5Z,8Z,11Z)/20:5(5Z,8Z,11Z,14Z,16E)-OH(18)); PC(20:3(5Z,8Z,11Z)/20:5(5Z,8Z,11Z,14Z,16E)-OH(18R)); PC(20:3(5Z,8Z,11Z)/20:5(6E,8Z,11Z,14Z,17Z)-OH(5)); PC(20:3(5Z,8Z,11Z)/20:5(7Z,9Z,11E,13E,17Z)-3OH(5,6,15)); PC(20:3(5Z,8Z,11Z)/22:5(4Z,7Z,10Z,13Z,19Z)-O(16,17)); PC(20:3(5Z,8Z,11Z)/22:6(4Z,7Z,10Z,12E,16Z,19Z)-OH(14)); PC(20:3(5Z,8Z,11Z)/22:6(4Z,7Z,10Z,13E,15E,19Z)-OH(17)); PC(20:3(5Z,8Z,11Z)/22:6(4Z,7Z,11E,13Z,15E,19Z)-2OH(10S,17)); PC(20:3(5Z,8Z,11Z)/22:6(4Z,8Z,10Z,13Z,16Z,19Z)-OH(7)); PC(20:3(5Z,8Z,11Z)/22:6(5Z,7Z,10Z,13Z,16Z,19Z)-OH(4)); PC(20:3(5Z,8Z,11Z)/22:6(5Z,8E,10Z,13Z,15E,19Z)-2OH(7S, 17S)); PC(20:3(5Z,8Z,11Z)/5-iso PGF2VI); PC(20:3(5Z,8Z,11Z)/6 keto-PGF1alpha); PC(20:3(5Z,8Z,11Z)/LTE4); PC(20:3(5Z,8Z,11Z)/PGD1); PC(20:3(5Z,8Z,11Z)/PGD2); PC(20:3(5Z,8Z,11Z)/PGE1); PC(20:3(5Z,8Z,11Z)/PGE2); PC(20:3(5Z,8Z,11Z)/PGF1alpha); PC(20:3(5Z,8Z,11Z)/PGF2alpha); PC(20:3(5Z,8Z,11Z)/PGJ2); PC(20:3(5Z,8Z,11Z)/TXB2); PC(20:3(5Z,8Z,14Z)-O(11S,12R)/14:0); PC(20:3(5Z,8Z,14Z)-O(11S,12R)/14:1(9Z)); PC(20:3(5Z,8Z,14Z)-O(11S,12R)/15:0); PC(20:3(5Z,8Z,14Z)-O(11S,12R)/16:0); PC(20:3(5Z,8Z,14Z)-O(11S,12R)/16:1(9Z)); PC(20:3(5Z,8Z,14Z)-O(11S,12R)/17:0); PC(20:3(5Z,8Z,14Z)-O(11S,12R)/18:0); PC(20:3(5Z,8Z,14Z)-O(11S,12R)/18:1(11Z)); PC(20:3(5Z,8Z,14Z)-O(11S,12R)/18:1(9Z)); PC(20:3(5Z,8Z,14Z)-O(11S,12R)/18:2(9Z,12Z)); PC(20:3(5Z,8Z,14Z)-O(11S,12R)/18:3(6Z,9Z,12Z)); PC(20:3(5Z,8Z,14Z)-O(11S,12R)/18:3(9Z,12Z,15Z)); PC(20:3(5Z,8Z,14Z)-O(11S,12R)/18:4(6Z,9Z,12Z,15Z)); PC(20:3(5Z,8Z,14Z)-O(11S,12R)/20:0); PC(20:3(5Z,8Z,14Z)-O(11S,12R)/20:1(11Z)); PC(20:3(5Z,8Z,14Z)-O(11S,12R)/20:2(11Z,14Z)); PC(20:3(5Z,8Z,14Z)-O(11S,12R)/20:3(5Z,8Z,11Z)); PC(20:3(5Z,8Z,14Z)-O(11S,12R)/20:3(8Z,11Z,14Z)); PC(20:3(5Z,8Z,14Z)-O(11S,12R)/20:4(5Z,8Z,11Z,14Z)); PC(20:3(5Z,8Z,14Z)-O(11S,12R)/20:4(8Z,11Z,14Z,17Z)); PC(20:3(5Z,8Z,14Z)-O(11S,12R)/20:5(5Z,8Z,11Z,14Z,17Z)); PC(20:3(5Z,8Z,14Z)-O(11S,12R)/22:0); PC(20:3(5Z,8Z,14Z)-O(11S,12R)/22:1(13Z)); PC(20:3(5Z,8Z,14Z)-O(11S,12R)/22:2(13Z,16Z)); PC(20:3(5Z,8Z,14Z)-O(11S,12R)/22:3(10Z,13Z,16Z)); PC(20:3(5Z,8Z,14Z)-O(11S,12R)/22:4(7Z,10Z,13Z,16Z)); PC(20:3(5Z,8Z,14Z)-O(11S,12R)/22:5(4Z,7Z,10Z,13Z,16Z)); PC(20:3(5Z,8Z,14Z)-O(11S,12R)/22:5(7Z,10Z,13Z,16Z,19Z)); PC(20:3(5Z,8Z,14Z)-O(11S,12R)/22:6(4Z,7Z,10Z,13Z,16Z,19Z)); PC(20:3(5Z,8Z,14Z)-O(11S,12R)/24:0); PC(20:3(5Z,8Z,14Z)-O(11S,12R)/24:1(15Z)); PC(20:3(5Z,8Z,14Z)-O(11S,12R)/2:0); PC(20:3(5Z,8Z,14Z)-O(11S,12R)/DiMe(11,3)); PC(20:3(5Z,8Z,14Z)-O(11S,12R)/DiMe(11,5)); PC(20:3(5Z,8Z,14Z)-O(11S,12R)/DiMe(13,5)); PC(20:3(5Z,8Z,14Z)-O(11S,12R)/DiMe(9,3)); PC(20:3(5Z,8Z,14Z)-O(11S,12R)/DiMe(9,5)); PC(20:3(5Z,8Z,14Z)-O(11S,12R)/P-16:0); PC(20:3(5Z,8Z,14Z)-O(11S,12R)/P-18:0); PC(20:3(5Z,8Z,14Z)-O(11S,12R)/P-18:1(11Z)); PC(20:3(5Z,8Z,14Z)-O(11S,12R)/P-18:1(9Z)); PC(20:3(6,8,11)-OH(5)/14:0); PC(20:3(6,8,11)-OH(5)/14:1(9Z)); PC(20:3(6,8,11)-OH(5)/15:0); PC(20:3(6,8,11)-OH(5)/16:0); PC(20:3(6,8,11)-OH(5)/16:1(9Z)); PC(20:3(6,8,11)-OH(5)/17:0); PC(20:3(6,8,11)-OH(5)/18:0); PC(20:3(6,8,11)-OH(5)/18:1(11Z)); PC(20:3(6,8,11)-OH(5)/18:1(9Z)); PC(20:3(6,8,11)-OH(5)/18:2(9Z,12Z)); PC(20:3(6,8,11)-OH(5)/18:3(6Z,9Z,12Z)); PC(20:3(6,8,11)-OH(5)/18:3(9Z,12Z,15Z)); PC(20:3(6,8,11)-OH(5)/18:4(6Z,9Z,12Z,15Z)); PC(20:3(6,8,11)-OH(5)/20:0); PC(20:3(6,8,11)-OH(5)/20:1(11Z)); PC(20:3(6,8,11)-OH(5)/20:2(11Z,14Z)); PC(20:3(6,8,11)-OH(5)/20:3(5Z,8Z,11Z)); PC(20:3(6,8,11)-OH(5)/20:3(8Z,11Z,14Z)); PC(20:3(6,8,11)-OH(5)/20:4(5Z,8Z,11Z,14Z)); PC(20:3(6,8,11)-OH(5)/20:4(8Z,11Z,14Z,17Z)); PC(20:3(6,8,11)-OH(5)/20:5(5Z,8Z,11Z,14Z,17Z)); PC(20:3(6,8,11)-OH(5)/22:0); PC(20:3(6,8,11)-OH(5)/22:1(13Z)); PC(20:3(6,8,11)-OH(5)/22:2(13Z,16Z)); PC(20:3(6,8,11)-OH(5)/22:3(10Z,13Z,16Z)); PC(20:3(6,8,11)-OH(5)/22:4(7Z,10Z,13Z,16Z)); PC(20:3(6,8,11)-OH(5)/22:5(4Z,7Z,10Z,13Z,16Z)); PC(20:3(6,8,11)-OH(5)/22:5(7Z,10Z,13Z,16Z,19Z)); PC(20:3(6,8,11)-OH(5)/22:6(4Z,7Z,10Z,13Z,16Z,19Z)); PC(20:3(6,8,11)-OH(5)/24:0); PC(20:3(6,8,11)-OH(5)/24:1(15Z)); PC(20:3(6,8,11)-OH(5)/2:0); PC(20:3(6,8,11)-OH(5)/DiMe(11,3)); PC(20:3(6,8,11)-OH(5)/DiMe(11,5)); PC(20:3(6,8,11)-OH(5)/DiMe(13,5)); PC(20:3(6,8,11)-OH(5)/DiMe(9,3)); PC(20:3(6,8,11)-OH(5)/DiMe(9,5)); PC(20:3(6,8,11)-OH(5)/P-16:0); PC(20:3(6,8,11)-OH(5)/P-18:0); PC(20:3(6,8,11)-OH(5)/P-18:1(11Z)); PC(20:3(6,8,11)-OH(5)/P-18:1(9Z)); PC(20:3(8Z,11Z,14Z)-2OH(5,6)/14:0); PC(20:3(8Z,11Z,14Z)-2OH(5,6)/14:1(9Z)); PC(20:3(8Z,11Z,14Z)-2OH(5,6)/15:0); PC(20:3(8Z,11Z,14Z)-2OH(5,6)/16:0); PC(20:3(8Z,11Z,14Z)-2OH(5,6)/16:1(9Z)); PC(20:3(8Z,11Z,14Z)-2OH(5,6)/17:0); PC(20:3(8Z,11Z,14Z)-2OH(5,6)/18:0); PC(20:3(8Z,11Z,14Z)-2OH(5,6)/18:1(11Z)); PC(20:3(8Z,11Z,14Z)-2OH(5,6)/18:1(9Z)); PC(20:3(8Z,11Z,14Z)-2OH(5,6)/18:2(9Z,12Z)); PC(20:3(8Z,11Z,14Z)-2OH(5,6)/18:3(6Z,9Z,12Z)); PC(20:3(8Z,11Z,14Z)-2OH(5,6)/18:3(9Z,12Z,15Z)); PC(20:3(8Z,11Z,14Z)-2OH(5,6)/18:4(6Z,9Z,12Z,15Z)); PC(20:3(8Z,11Z,14Z)-2OH(5,6)/20:0); PC(20:3(8Z,11Z,14Z)-2OH(5,6)/20:1(11Z)); PC(20:3(8Z,11Z,14Z)-2OH(5,6)/20:2(11Z,14Z)); PC(20:3(8Z,11Z,14Z)-2OH(5,6)/20:3(5Z,8Z,11Z)); PC(20:3(8Z,11Z,14Z)-2OH(5,6)/20:3(8Z,11Z,14Z)); PC(20:3(8Z,11Z,14Z)-2OH(5,6)/20:4(5Z,8Z,11Z,14Z)); PC(20:3(8Z,11Z,14Z)-2OH(5,6)/20:4(8Z,11Z,14Z,17Z)); PC(20:3(8Z,11Z,14Z)-2OH(5,6)/20:5(5Z,8Z,11Z,14Z,17Z)); PC(20:3(8Z,11Z,14Z)-2OH(5,6)/22:0); PC(20:3(8Z,11Z,14Z)-2OH(5,6)/22:1(13Z)); PC(20:3(8Z,11Z,14Z)-2OH(5,6)/22:2(13Z,16Z)); PC(20:3(8Z,11Z,14Z)-2OH(5,6)/22:3(10Z,13Z,16Z)); PC(20:3(8Z,11Z,14Z)-2OH(5,6)/22:4(7Z,10Z,13Z,16Z)); PC(20:3(8Z,11Z,14Z)-2OH(5,6)/22:5(4Z,7Z,10Z,13Z,16Z)); PC(20:3(8Z,11Z,14Z)-2OH(5,6)/22:5(7Z,10Z,13Z,16Z,19Z)); PC(20:3(8Z,11Z,14Z)-2OH(5,6)/22:6(4Z,7Z,10Z,13Z,16Z,19Z)); PC(20:3(8Z,11Z,14Z)-2OH(5,6)/24:0); PC(20:3(8Z,11Z,14Z)-2OH(5,6)/24:1(15Z)); PC(20:3(8Z,11Z,14Z)-2OH(5,6)/2:0); PC(20:3(8Z,11Z,14Z)-2OH(5,6)/DiMe(11,3)); PC(20:3(8Z,11Z,14Z)-2OH(5,6)/DiMe(11,5)); PC(20:3(8Z,11Z,14Z)-2OH(5,6)/DiMe(13,5)); PC(20:3(8Z,11Z,14Z)-2OH(5,6)/DiMe(9,3)); PC(20:3(8Z,11Z,14Z)-2OH(5,6)/DiMe(9,5)); PC(20:3(8Z,11Z,14Z)-2OH(5,6)/P-16:0); PC(20:3(8Z,11Z,14Z)-2OH(5,6)/P-18:0); PC(20:3(8Z,11Z,14Z)-2OH(5,6)/P-18:1(11Z)); PC(20:3(8Z,11Z,14Z)-2OH(5,6)/P-18:1(9Z)); PC(20:3(8Z,11Z,14Z)-O(5,6)/14:0); PC(20:3(8Z,11Z,14Z)-O(5,6)/14:1(9Z)); PC(20:3(8Z,11Z,14Z)-O(5,6)/15:0); PC(20:3(8Z,11Z,14Z)-O(5,6)/16:0); PC(20:3(8Z,11Z,14Z)-O(5,6)/16:1(9Z)); PC(20:3(8Z,11Z,14Z)-O(5,6)/17:0); PC(20:3(8Z,11Z,14Z)-O(5,6)/18:0); PC(20:3(8Z,11Z,14Z)-O(5,6)/18:1(11Z)); PC(20:3(8Z,11Z,14Z)-O(5,6)/18:1(9Z)); PC(20:3(8Z,11Z,14Z)-O(5,6)/18:2(9Z,12Z)); PC(20:3(8Z,11Z,14Z)-O(5,6)/18:3(6Z,9Z,12Z)); PC(20:3(8Z,11Z,14Z)-O(5,6)/18:3(9Z,12Z,15Z)); PC(20:3(8Z,11Z,14Z)-O(5,6)/18:4(6Z,9Z,12Z,15Z)); PC(20:3(8Z,11Z,14Z)-O(5,6)/20:0); PC(20:3(8Z,11Z,14Z)-O(5,6)/20:1(11Z)); PC(20:3(8Z,11Z,14Z)-O(5,6)/20:2(11Z,14Z)); PC(20:3(8Z,11Z,14Z)-O(5,6)/20:3(5Z,8Z,11Z)); PC(20:3(8Z,11Z,14Z)-O(5,6)/20:3(8Z,11Z,14Z)); PC(20:3(8Z,11Z,14Z)-O(5,6)/20:4(5Z,8Z,11Z,14Z)); PC(20:3(8Z,11Z,14Z)-O(5,6)/20:4(8Z,11Z,14Z,17Z)); PC(20:3(8Z,11Z,14Z)-O(5,6)/20:5(5Z,8Z,11Z,14Z,17Z)); PC(20:3(8Z,11Z,14Z)-O(5,6)/22:0); PC(20:3(8Z,11Z,14Z)-O(5,6)/22:1(13Z)); PC(20:3(8Z,11Z,14Z)-O(5,6)/22:2(13Z,16Z)); PC(20:3(8Z,11Z,14Z)-O(5,6)/22:3(10Z,13Z,16Z)); PC(20:3(8Z,11Z,14Z)-O(5,6)/22:4(7Z,10Z,13Z,16Z)); PC(20:3(8Z,11Z,14Z)-O(5,6)/22:5(4Z,7Z,10Z,13Z,16Z)); PC(20:3(8Z,11Z,14Z)-O(5,6)/22:5(7Z,10Z,13Z,16Z,19Z)); PC(20:3(8Z,11Z,14Z)-O(5,6)/22:6(4Z,7Z,10Z,13Z,16Z,19Z)); PC(20:3(8Z,11Z,14Z)-O(5,6)/24:0); PC(20:3(8Z,11Z,14Z)-O(5,6)/24:1(15Z)); PC(20:3(8Z,11Z,14Z)-O(5,6)/2:0); PC(20:3(8Z,11Z,14Z)-O(5,6)/DiMe(11,3)); PC(20:3(8Z,11Z,14Z)-O(5,6)/DiMe(11,5)); PC(20:3(8Z,11Z,14Z)-O(5,6)/DiMe(13,5)); PC(20:3(8Z,11Z,14Z)-O(5,6)/DiMe(9,3)); PC(20:3(8Z,11Z,14Z)-O(5,6)/DiMe(9,5)); PC(20:3(8Z,11Z,14Z)-O(5,6)/P-16:0); PC(20:3(8Z,11Z,14Z)-O(5,6)/P-18:0); PC(20:3(8Z,11Z,14Z)-O(5,6)/P-18:1(11Z)); PC(20:3(8Z,11Z,14Z)-O(5,6)/P-18:1(9Z)); PC(20:3(8Z,11Z,14Z)/18:1(12Z)-2OH(9,10)); PC(20:3(8Z,11Z,14Z)/18:1(12Z)-O(9S,10R)); PC(20:3(8Z,11Z,14Z)/18:1(9Z)-O(12,13)); PC(20:3(8Z,11Z,14Z)/18:2(10E,12Z)+=O(9)); PC(20:3(8Z,11Z,14Z)/18:2(9Z,11E)+=O(13)); PC(20:3(8Z,11Z,14Z)/18:3(10,12,15)-OH(9)); PC(20:3(8Z,11Z,14Z)/18:3(9,11,15)-OH(13)); PC(20:3(8Z,11Z,14Z)/20:3(5Z,11Z,14Z)-O(8,9)); PC(20:3(8Z,11Z,14Z)/20:3(5Z,8Z,11Z)-O(14R,15S)); PC(20:3(8Z,11Z,14Z)/20:3(5Z,8Z,14Z)-O(11S,12R)); PC(20:3(8Z,11Z,14Z)/20:3(6,8,11)-OH(5)); PC(20:3(8Z,11Z,14Z)/20:3(8Z,11Z,14Z)-2OH(5,6)); PC(20:3(8Z,11Z,14Z)/20:3(8Z,11Z,14Z)-O(5,6)); PC(20:3(8Z,11Z,14Z)/20:4(5E,8Z,12Z,14Z)-OH(11R)); PC(20:3(8Z,11Z,14Z)/20:4(5Z,7E,11Z,14Z)-OH(9)); PC(20:3(8Z,11Z,14Z)/20:4(5Z,8Z,10E,14Z)-OH(12S)); PC(20:3(8Z,11Z,14Z)/20:4(5Z,8Z,11Z,13E)+=O(15)); PC(20:3(8Z,11Z,14Z)/20:4(5Z,8Z,11Z,13E)-OH(15S)); PC(20:3(8Z,11Z,14Z)/20:4(5Z,8Z,11Z,14Z)-OH(16R)); PC(20:3(8Z,11Z,14Z)/20:4(5Z,8Z,11Z,14Z)-OH(17)); PC(20:3(8Z,11Z,14Z)/20:4(5Z,8Z,11Z,14Z)-OH(18R)); PC(20:3(8Z,11Z,14Z)/20:4(5Z,8Z,11Z,14Z)-OH(19S)); PC(20:3(8Z,11Z,14Z)/20:4(5Z,8Z,11Z,14Z)-OH(20)); PC(20:3(8Z,11Z,14Z)/20:4(6E,8Z,11Z,13E)-2OH(5S,15S)); PC(20:3(8Z,11Z,14Z)/20:4(6E,8Z,11Z,14Z)+=O(5)); PC(20:3(8Z,11Z,14Z)/20:4(6E,8Z,11Z,14Z)-OH(5S)); PC(20:3(8Z,11Z,14Z)/20:4(6Z,8E,10E,14Z)-2OH(5S,12R)); PC(20:3(8Z,11Z,14Z)/20:4(7E,9E,11Z,13E)-3OH(5S,6R,15S)); PC(20:3(8Z,11Z,14Z)/20:4(8Z,11Z,14Z,17Z)-2OH(5S,6R)); PC(20:3(8Z,11Z,14Z)/20:5(5Z,8Z,10E,14Z,17Z)-OH(12)); PC(20:3(8Z,11Z,14Z)/20:5(5Z,8Z,11Z,14Z,16E)-OH(18)); PC(20:3(8Z,11Z,14Z)/20:5(5Z,8Z,11Z,14Z,16E)-OH(18R)); PC(20:3(8Z,11Z,14Z)/20:5(6E,8Z,11Z,14Z,17Z)-OH(5)); PC(20:3(8Z,11Z,14Z)/20:5(7Z,9Z,11E,13E,17Z)-3OH(5,6,15)); PC(20:3(8Z,11Z,14Z)/22:5(4Z,7Z,10Z,13Z,19Z)-O(16,17)); PC(20:3(8Z,11Z,14Z)/22:6(4Z,7Z,10Z,12E,16Z,19Z)-OH(14)); PC(20:3(8Z,11Z,14Z)/22:6(4Z,7Z,10Z,13E,15E,19Z)-OH(17)); PC(20:3(8Z,11Z,14Z)/22:6(4Z,7Z,11E,13Z,15E,19Z)-2OH(10S,17)); PC(20:3(8Z,11Z,14Z)/22:6(4Z,8Z,10Z,13Z,16Z,19Z)-OH(7)); PC(20:3(8Z,11Z,14Z)/22:6(5Z,7Z,10Z,13Z,16Z,19Z)-OH(4)); PC(20:3(8Z,11Z,14Z)/22:6(5Z,8E,10Z,13Z,15E,19Z)-2OH(7S, 17S)); PC(20:3(8Z,11Z,14Z)/5-iso PGF2VI); PC(20:3(8Z,11Z,14Z)/6 keto-PGF1alpha); PC(20:3(8Z,11Z,14Z)/LTE4); PC(20:3(8Z,11Z,14Z)/PGD1); PC(20:3(8Z,11Z,14Z)/PGD2); PC(20:3(8Z,11Z,14Z)/PGE1); PC(20:3(8Z,11Z,14Z)/PGE2); PC(20:3(8Z,11Z,14Z)/PGF1alpha); PC(20:3(8Z,11Z,14Z)/PGF2alpha); PC(20:3(8Z,11Z,14Z)/PGJ2); PC(20:3(8Z,11Z,14Z)/TXB2); PC(20:4(5E,8Z,12Z,14Z)-OH(11R)/14:0); PC(20:4(5E,8Z,12Z,14Z)-OH(11R)/14:1(9Z)); PC(20:4(5E,8Z,12Z,14Z)-OH(11R)/15:0); PC(20:4(5E,8Z,12Z,14Z)-OH(11R)/16:0); PC(20:4(5E,8Z,12Z,14Z)-OH(11R)/16:1(9Z)); PC(20:4(5E,8Z,12Z,14Z)-OH(11R)/17:0); PC(20:4(5E,8Z,12Z,14Z)-OH(11R)/18:0); PC(20:4(5E,8Z,12Z,14Z)-OH(11R)/18:1(11Z)); PC(20:4(5E,8Z,12Z,14Z)-OH(11R)/18:1(9Z)); PC(20:4(5E,8Z,12Z,14Z)-OH(11R)/18:2(9Z,12Z)); PC(20:4(5E,8Z,12Z,14Z)-OH(11R)/18:3(6Z,9Z,12Z)); PC(20:4(5E,8Z,12Z,14Z)-OH(11R)/18:3(9Z,12Z,15Z)); PC(20:4(5E,8Z,12Z,14Z)-OH(11R)/18:4(6Z,9Z,12Z,15Z)); PC(20:4(5E,8Z,12Z,14Z)-OH(11R)/20:0); PC(20:4(5E,8Z,12Z,14Z)-OH(11R)/20:1(11Z)); PC(20:4(5E,8Z,12Z,14Z)-OH(11R)/20:2(11Z,14Z)); PC(20:4(5E,8Z,12Z,14Z)-OH(11R)/20:3(5Z,8Z,11Z)); PC(20:4(5E,8Z,12Z,14Z)-OH(11R)/20:3(8Z,11Z,14Z)); PC(20:4(5E,8Z,12Z,14Z)-OH(11R)/20:4(5Z,8Z,11Z,14Z)); PC(20:4(5E,8Z,12Z,14Z)-OH(11R)/20:4(8Z,11Z,14Z,17Z)); PC(20:4(5E,8Z,12Z,14Z)-OH(11R)/20:5(5Z,8Z,11Z,14Z,17Z)); PC(20:4(5E,8Z,12Z,14Z)-OH(11R)/22:0); PC(20:4(5E,8Z,12Z,14Z)-OH(11R)/22:1(13Z)); PC(20:4(5E,8Z,12Z,14Z)-OH(11R)/22:2(13Z,16Z)); PC(20:4(5E,8Z,12Z,14Z)-OH(11R)/22:3(10Z,13Z,16Z)); PC(20:4(5E,8Z,12Z,14Z)-OH(11R)/22:4(7Z,10Z,13Z,16Z)); PC(20:4(5E,8Z,12Z,14Z)-OH(11R)/22:5(4Z,7Z,10Z,13Z,16Z)); PC(20:4(5E,8Z,12Z,14Z)-OH(11R)/22:5(7Z,10Z,13Z,16Z,19Z)); PC(20:4(5E,8Z,12Z,14Z)-OH(11R)/22:6(4Z,7Z,10Z,13Z,16Z,19Z)); PC(20:4(5E,8Z,12Z,14Z)-OH(11R)/24:0); PC(20:4(5E,8Z,12Z,14Z)-OH(11R)/24:1(15Z)); PC(20:4(5E,8Z,12Z,14Z)-OH(11R)/2:0); PC(20:4(5E,8Z,12Z,14Z)-OH(11R)/DiMe(11,3)); PC(20:4(5E,8Z,12Z,14Z)-OH(11R)/DiMe(11,5)); PC(20:4(5E,8Z,12Z,14Z)-OH(11R)/DiMe(13,5)); PC(20:4(5E,8Z,12Z,14Z)-OH(11R)/DiMe(9,3)); PC(20:4(5E,8Z,12Z,14Z)-OH(11R)/DiMe(9,5)); PC(20:4(5E,8Z,12Z,14Z)-OH(11R)/P-16:0); PC(20:4(5E,8Z,12Z,14Z)-OH(11R)/P-18:0); PC(20:4(5E,8Z,12Z,14Z)-OH(11R)/P-18:1(11Z)); PC(20:4(5E,8Z,12Z,14Z)-OH(11R)/P-18:1(9Z)); PC(20:4(5Z,7E,11Z,14Z)-OH(9)/14:0); PC(20:4(5Z,7E,11Z,14Z)-OH(9)/14:1(9Z)); PC(20:4(5Z,7E,11Z,14Z)-OH(9)/15:0); PC(20:4(5Z,7E,11Z,14Z)-OH(9)/16:0); PC(20:4(5Z,7E,11Z,14Z)-OH(9)/16:1(9Z)); PC(20:4(5Z,7E,11Z,14Z)-OH(9)/17:0); PC(20:4(5Z,7E,11Z,14Z)-OH(9)/18:0); PC(20:4(5Z,7E,11Z,14Z)-OH(9)/18:1(11Z)); PC(20:4(5Z,7E,11Z,14Z)-OH(9)/18:1(9Z)); PC(20:4(5Z,7E,11Z,14Z)-OH(9)/18:2(9Z,12Z)); PC(20:4(5Z,7E,11Z,14Z)-OH(9)/18:3(6Z,9Z,12Z)); PC(20:4(5Z,7E,11Z,14Z)-OH(9)/18:3(9Z,12Z,15Z)); PC(20:4(5Z,7E,11Z,14Z)-OH(9)/18:4(6Z,9Z,12Z,15Z)); PC(20:4(5Z,7E,11Z,14Z)-OH(9)/20:0); PC(20:4(5Z,7E,11Z,14Z)-OH(9)/20:1(11Z)); PC(20:4(5Z,7E,11Z,14Z)-OH(9)/20:2(11Z,14Z)); PC(20:4(5Z,7E,11Z,14Z)-OH(9)/20:3(5Z,8Z,11Z)); PC(20:4(5Z,7E,11Z,14Z)-OH(9)/20:3(8Z,11Z,14Z)); PC(20:4(5Z,7E,11Z,14Z)-OH(9)/20:4(5Z,8Z,11Z,14Z)); PC(20:4(5Z,7E,11Z,14Z)-OH(9)/20:4(8Z,11Z,14Z,17Z)); PC(20:4(5Z,7E,11Z,14Z)-OH(9)/20:5(5Z,8Z,11Z,14Z,17Z)); PC(20:4(5Z,7E,11Z,14Z)-OH(9)/22:0); PC(20:4(5Z,7E,11Z,14Z)-OH(9)/22:1(13Z)); PC(20:4(5Z,7E,11Z,14Z)-OH(9)/22:2(13Z,16Z)); PC(20:4(5Z,7E,11Z,14Z)-OH(9)/22:3(10Z,13Z,16Z)); PC(20:4(5Z,7E,11Z,14Z)-OH(9)/22:4(7Z,10Z,13Z,16Z)); PC(20:4(5Z,7E,11Z,14Z)-OH(9)/22:5(4Z,7Z,10Z,13Z,16Z)); PC(20:4(5Z,7E,11Z,14Z)-OH(9)/22:5(7Z,10Z,13Z,16Z,19Z)); PC(20:4(5Z,7E,11Z,14Z)-OH(9)/22:6(4Z,7Z,10Z,13Z,16Z,19Z)); PC(20:4(5Z,7E,11Z,14Z)-OH(9)/24:0); PC(20:4(5Z,7E,11Z,14Z)-OH(9)/24:1(15Z)); PC(20:4(5Z,7E,11Z,14Z)-OH(9)/2:0); PC(20:4(5Z,7E,11Z,14Z)-OH(9)/DiMe(11,3)); PC(20:4(5Z,7E,11Z,14Z)-OH(9)/DiMe(11,5)); PC(20:4(5Z,7E,11Z,14Z)-OH(9)/DiMe(13,5)); PC(20:4(5Z,7E,11Z,14Z)-OH(9)/DiMe(9,3)); PC(20:4(5Z,7E,11Z,14Z)-OH(9)/DiMe(9,5)); PC(20:4(5Z,7E,11Z,14Z)-OH(9)/P-16:0); PC(20:4(5Z,7E,11Z,14Z)-OH(9)/P-18:0); PC(20:4(5Z,7E,11Z,14Z)-OH(9)/P-18:1(11Z)); PC(20:4(5Z,7E,11Z,14Z)-OH(9)/P-18:1(9Z)); PC(20:4(5Z,8Z,10E,14Z)-OH(12S)/14:0); PC(20:4(5Z,8Z,10E,14Z)-OH(12S)/14:1(9Z)); PC(20:4(5Z,8Z,10E,14Z)-OH(12S)/15:0); PC(20:4(5Z,8Z,10E,14Z)-OH(12S)/16:0); PC(20:4(5Z,8Z,10E,14Z)-OH(12S)/16:1(9Z)); PC(20:4(5Z,8Z,10E,14Z)-OH(12S)/17:0); PC(20:4(5Z,8Z,10E,14Z)-OH(12S)/18:0); PC(20:4(5Z,8Z,10E,14Z)-OH(12S)/18:1(11Z)); PC(20:4(5Z,8Z,10E,14Z)-OH(12S)/18:1(9Z)); PC(20:4(5Z,8Z,10E,14Z)-OH(12S)/18:2(9Z,12Z)); PC(20:4(5Z,8Z,10E,14Z)-OH(12S)/18:3(6Z,9Z,12Z)); PC(20:4(5Z,8Z,10E,14Z)-OH(12S)/18:3(9Z,12Z,15Z)); PC(20:4(5Z,8Z,10E,14Z)-OH(12S)/18:4(6Z,9Z,12Z,15Z)); PC(20:4(5Z,8Z,10E,14Z)-OH(12S)/20:0); PC(20:4(5Z,8Z,10E,14Z)-OH(12S)/20:1(11Z)); PC(20:4(5Z,8Z,10E,14Z)-OH(12S)/20:2(11Z,14Z)); PC(20:4(5Z,8Z,10E,14Z)-OH(12S)/20:3(5Z,8Z,11Z)); PC(20:4(5Z,8Z,10E,14Z)-OH(12S)/20:3(8Z,11Z,14Z)); PC(20:4(5Z,8Z,10E,14Z)-OH(12S)/20:4(5Z,8Z,11Z,14Z)); PC(20:4(5Z,8Z,10E,14Z)-OH(12S)/20:4(8Z,11Z,14Z,17Z)); PC(20:4(5Z,8Z,10E,14Z)-OH(12S)/20:5(5Z,8Z,11Z,14Z,17Z)); PC(20:4(5Z,8Z,10E,14Z)-OH(12S)/22:0); PC(20:4(5Z,8Z,10E,14Z)-OH(12S)/22:1(13Z)); PC(20:4(5Z,8Z,10E,14Z)-OH(12S)/22:2(13Z,16Z)); PC(20:4(5Z,8Z,10E,14Z)-OH(12S)/22:3(10Z,13Z,16Z)); PC(20:4(5Z,8Z,10E,14Z)-OH(12S)/22:4(7Z,10Z,13Z,16Z)); PC(20:4(5Z,8Z,10E,14Z)-OH(12S)/22:5(4Z,7Z,10Z,13Z,16Z)); PC(20:4(5Z,8Z,10E,14Z)-OH(12S)/22:5(7Z,10Z,13Z,16Z,19Z)); PC(20:4(5Z,8Z,10E,14Z)-OH(12S)/22:6(4Z,7Z,10Z,13Z,16Z,19Z)); PC(20:4(5Z,8Z,10E,14Z)-OH(12S)/24:0); PC(20:4(5Z,8Z,10E,14Z)-OH(12S)/24:1(15Z)); PC(20:4(5Z,8Z,10E,14Z)-OH(12S)/2:0); PC(20:4(5Z,8Z,10E,14Z)-OH(12S)/DiMe(11,3)); PC(20:4(5Z,8Z,10E,14Z)-OH(12S)/DiMe(11,5)); PC(20:4(5Z,8Z,10E,14Z)-OH(12S)/DiMe(13,5)); PC(20:4(5Z,8Z,10E,14Z)-OH(12S)/DiMe(9,3)); PC(20:4(5Z,8Z,10E,14Z)-OH(12S)/DiMe(9,5)); PC(20:4(5Z,8Z,10E,14Z)-OH(12S)/P-16:0); PC(20:4(5Z,8Z,10E,14Z)-OH(12S)/P-18:0); PC(20:4(5Z,8Z,10E,14Z)-OH(12S)/P-18:1(11Z)); PC(20:4(5Z,8Z,10E,14Z)-OH(12S)/P-18:1(9Z)); PC(20:4(5Z,8Z,11Z,13E)+=O(15)/14:0); PC(20:4(5Z,8Z,11Z,13E)+=O(15)/14:1(9Z)); PC(20:4(5Z,8Z,11Z,13E)+=O(15)/15:0); PC(20:4(5Z,8Z,11Z,13E)+=O(15)/16:0); PC(20:4(5Z,8Z,11Z,13E)+=O(15)/16:1(9Z)); PC(20:4(5Z,8Z,11Z,13E)+=O(15)/17:0); PC(20:4(5Z,8Z,11Z,13E)+=O(15)/18:0); PC(20:4(5Z,8Z,11Z,13E)+=O(15)/18:1(11Z)); PC(20:4(5Z,8Z,11Z,13E)+=O(15)/18:1(9Z)); PC(20:4(5Z,8Z,11Z,13E)+=O(15)/18:2(9Z,12Z)); PC(20:4(5Z,8Z,11Z,13E)+=O(15)/18:3(6Z,9Z,12Z)); PC(20:4(5Z,8Z,11Z,13E)+=O(15)/18:3(9Z,12Z,15Z)); PC(20:4(5Z,8Z,11Z,13E)+=O(15)/18:4(6Z,9Z,12Z,15Z)); PC(20:4(5Z,8Z,11Z,13E)+=O(15)/20:0); PC(20:4(5Z,8Z,11Z,13E)+=O(15)/20:1(11Z)); PC(20:4(5Z,8Z,11Z,13E)+=O(15)/20:2(11Z,14Z)); PC(20:4(5Z,8Z,11Z,13E)+=O(15)/20:3(5Z,8Z,11Z)); PC(20:4(5Z,8Z,11Z,13E)+=O(15)/20:3(8Z,11Z,14Z)); PC(20:4(5Z,8Z,11Z,13E)+=O(15)/20:4(5Z,8Z,11Z,14Z)); PC(20:4(5Z,8Z,11Z,13E)+=O(15)/20:4(8Z,11Z,14Z,17Z)); PC(20:4(5Z,8Z,11Z,13E)+=O(15)/20:5(5Z,8Z,11Z,14Z,17Z)); PC(20:4(5Z,8Z,11Z,13E)+=O(15)/22:0); PC(20:4(5Z,8Z,11Z,13E)+=O(15)/22:1(13Z)); PC(20:4(5Z,8Z,11Z,13E)+=O(15)/22:2(13Z,16Z)); PC(20:4(5Z,8Z,11Z,13E)+=O(15)/22:4(7Z,10Z,13Z,16Z)); PC(20:4(5Z,8Z,11Z,13E)+=O(15)/22:5(4Z,7Z,10Z,13Z,16Z)); PC(20:4(5Z,8Z,11Z,13E)+=O(15)/22:5(7Z,10Z,13Z,16Z,19Z)); PC(20:4(5Z,8Z,11Z,13E)+=O(15)/22:6(4Z,7Z,10Z,13Z,16Z,19Z)); PC(20:4(5Z,8Z,11Z,13E)+=O(15)/24:0); PC(20:4(5Z,8Z,11Z,13E)+=O(15)/24:1(15Z)); PC(20:4(5Z,8Z,11Z,13E)+=O(15)/2:0); PC(20:4(5Z,8Z,11Z,13E)+=O(15)/DiMe(11,3)); PC(20:4(5Z,8Z,11Z,13E)+=O(15)/DiMe(11,5)); PC(20:4(5Z,8Z,11Z,13E)+=O(15)/DiMe(13,5)); PC(20:4(5Z,8Z,11Z,13E)+=O(15)/DiMe(9,3)); PC(20:4(5Z,8Z,11Z,13E)+=O(15)/DiMe(9,5)); PC(20:4(5Z,8Z,11Z,13E)+=O(15)/P-16:0); PC(20:4(5Z,8Z,11Z,13E)+=O(15)/P-18:0); PC(20:4(5Z,8Z,11Z,13E)+=O(15)/P-18:1(11Z)); PC(20:4(5Z,8Z,11Z,13E)+=O(15)/P-18:1(9Z)); PC(20:4(5Z,8Z,11Z,13E)-OH(15S)/14:0); PC(20:4(5Z,8Z,11Z,13E)-OH(15S)/14:1(9Z)); PC(20:4(5Z,8Z,11Z,13E)-OH(15S)/15:0); PC(20:4(5Z,8Z,11Z,13E)-OH(15S)/16:0); PC(20:4(5Z,8Z,11Z,13E)-OH(15S)/16:1(9Z)); PC(20:4(5Z,8Z,11Z,13E)-OH(15S)/17:0); PC(20:4(5Z,8Z,11Z,13E)-OH(15S)/18:0); PC(20:4(5Z,8Z,11Z,13E)-OH(15S)/18:1(11Z)); PC(20:4(5Z,8Z,11Z,13E)-OH(15S)/18:1(9Z)); PC(20:4(5Z,8Z,11Z,13E)-OH(15S)/18:2(9Z,12Z)); PC(20:4(5Z,8Z,11Z,13E)-OH(15S)/18:3(6Z,9Z,12Z)); PC(20:4(5Z,8Z,11Z,13E)-OH(15S)/18:3(9Z,12Z,15Z)); PC(20:4(5Z,8Z,11Z,13E)-OH(15S)/18:4(6Z,9Z,12Z,15Z)); PC(20:4(5Z,8Z,11Z,13E)-OH(15S)/20:0); PC(20:4(5Z,8Z,11Z,13E)-OH(15S)/20:1(11Z)); PC(20:4(5Z,8Z,11Z,13E)-OH(15S)/20:2(11Z,14Z)); PC(20:4(5Z,8Z,11Z,13E)-OH(15S)/20:3(5Z,8Z,11Z)); PC(20:4(5Z,8Z,11Z,13E)-OH(15S)/20:3(8Z,11Z,14Z)); PC(20:4(5Z,8Z,11Z,13E)-OH(15S)/20:4(5Z,8Z,11Z,14Z)); PC(20:4(5Z,8Z,11Z,13E)-OH(15S)/20:4(8Z,11Z,14Z,17Z)); PC(20:4(5Z,8Z,11Z,13E)-OH(15S)/20:5(5Z,8Z,11Z,14Z,17Z)); PC(20:4(5Z,8Z,11Z,13E)-OH(15S)/22:0); PC(20:4(5Z,8Z,11Z,13E)-OH(15S)/22:1(13Z)); PC(20:4(5Z,8Z,11Z,13E)-OH(15S)/22:2(13Z,16Z)); PC(20:4(5Z,8Z,11Z,13E)-OH(15S)/22:3(10Z,13Z,16Z)); PC(20:4(5Z,8Z,11Z,13E)-OH(15S)/22:4(7Z,10Z,13Z,16Z)); PC(20:4(5Z,8Z,11Z,13E)-OH(15S)/22:5(4Z,7Z,10Z,13Z,16Z)); PC(20:4(5Z,8Z,11Z,13E)-OH(15S)/22:5(7Z,10Z,13Z,16Z,19Z)); PC(20:4(5Z,8Z,11Z,13E)-OH(15S)/22:6(4Z,7Z,10Z,13Z,16Z,19Z)); PC(20:4(5Z,8Z,11Z,13E)-OH(15S)/24:0); PC(20:4(5Z,8Z,11Z,13E)-OH(15S)/24:1(15Z)); PC(20:4(5Z,8Z,11Z,13E)-OH(15S)/2:0); PC(20:4(5Z,8Z,11Z,13E)-OH(15S)/DiMe(11,3)); PC(20:4(5Z,8Z,11Z,13E)-OH(15S)/DiMe(11,5)); PC(20:4(5Z,8Z,11Z,13E)-OH(15S)/DiMe(13,5)); PC(20:4(5Z,8Z,11Z,13E)-OH(15S)/DiMe(9,3)); PC(20:4(5Z,8Z,11Z,13E)-OH(15S)/DiMe(9,5)); PC(20:4(5Z,8Z,11Z,13E)-OH(15S)/P-16:0); PC(20:4(5Z,8Z,11Z,13E)-OH(15S)/P-18:0); PC(20:4(5Z,8Z,11Z,13E)-OH(15S)/P-18:1(11Z)); PC(20:4(5Z,8Z,11Z,13E)-OH(15S)/P-18:1(9Z)); PC(20:4(5Z,8Z,11Z,14Z)-OH(16R)/14:0); PC(20:4(5Z,8Z,11Z,14Z)-OH(16R)/14:1(9Z)); PC(20:4(5Z,8Z,11Z,14Z)-OH(16R)/15:0); PC(20:4(5Z,8Z,11Z,14Z)-OH(16R)/16:0); PC(20:4(5Z,8Z,11Z,14Z)-OH(16R)/16:1(9Z)); PC(20:4(5Z,8Z,11Z,14Z)-OH(16R)/17:0); PC(20:4(5Z,8Z,11Z,14Z)-OH(16R)/18:0); PC(20:4(5Z,8Z,11Z,14Z)-OH(16R)/18:1(11Z)); PC(20:4(5Z,8Z,11Z,14Z)-OH(16R)/18:1(9Z)); PC(20:4(5Z,8Z,11Z,14Z)-OH(16R)/18:2(9Z,12Z)); PC(20:4(5Z,8Z,11Z,14Z)-OH(16R)/18:3(6Z,9Z,12Z)); PC(20:4(5Z,8Z,11Z,14Z)-OH(16R)/18:3(9Z,12Z,15Z)); PC(20:4(5Z,8Z,11Z,14Z)-OH(16R)/18:4(6Z,9Z,12Z,15Z)); PC(20:4(5Z,8Z,11Z,14Z)-OH(16R)/20:0); PC(20:4(5Z,8Z,11Z,14Z)-OH(16R)/20:1(11Z)); PC(20:4(5Z,8Z,11Z,14Z)-OH(16R)/20:2(11Z,14Z)); PC(20:4(5Z,8Z,11Z,14Z)-OH(16R)/20:3(5Z,8Z,11Z)); PC(20:4(5Z,8Z,11Z,14Z)-OH(16R)/20:3(8Z,11Z,14Z)); PC(20:4(5Z,8Z,11Z,14Z)-OH(16R)/20:4(5Z,8Z,11Z,14Z)); PC(20:4(5Z,8Z,11Z,14Z)-OH(16R)/20:4(8Z,11Z,14Z,17Z)); PC(20:4(5Z,8Z,11Z,14Z)-OH(16R)/20:5(5Z,8Z,11Z,14Z,17Z)); PC(20:4(5Z,8Z,11Z,14Z)-OH(16R)/22:0); PC(20:4(5Z,8Z,11Z,14Z)-OH(16R)/22:1(13Z)); PC(20:4(5Z,8Z,11Z,14Z)-OH(16R)/22:2(13Z,16Z)); PC(20:4(5Z,8Z,11Z,14Z)-OH(16R)/22:3(10Z,13Z,16Z)); PC(20:4(5Z,8Z,11Z,14Z)-OH(16R)/22:4(7Z,10Z,13Z,16Z)); PC(20:4(5Z,8Z,11Z,14Z)-OH(16R)/22:5(4Z,7Z,10Z,13Z,16Z)); PC(20:4(5Z,8Z,11Z,14Z)-OH(16R)/22:5(7Z,10Z,13Z,16Z,19Z)); PC(20:4(5Z,8Z,11Z,14Z)-OH(16R)/22:6(4Z,7Z,10Z,13Z,16Z,19Z)); PC(20:4(5Z,8Z,11Z,14Z)-OH(16R)/24:0); PC(20:4(5Z,8Z,11Z,14Z)-OH(16R)/24:1(15Z)); PC(20:4(5Z,8Z,11Z,14Z)-OH(16R)/2:0); PC(20:4(5Z,8Z,11Z,14Z)-OH(16R)/DiMe(11,3)); PC(20:4(5Z,8Z,11Z,14Z)-OH(16R)/DiMe(11,5)); PC(20:4(5Z,8Z,11Z,14Z)-OH(16R)/DiMe(13,5)); PC(20:4(5Z,8Z,11Z,14Z)-OH(16R)/DiMe(9,3)); PC(20:4(5Z,8Z,11Z,14Z)-OH(16R)/DiMe(9,5)); PC(20:4(5Z,8Z,11Z,14Z)-OH(16R)/P-16:0); PC(20:4(5Z,8Z,11Z,14Z)-OH(16R)/P-18:0); PC(20:4(5Z,8Z,11Z,14Z)-OH(16R)/P-18:1(11Z)); PC(20:4(5Z,8Z,11Z,14Z)-OH(16R)/P-18:1(9Z)); PC(20:4(5Z,8Z,11Z,14Z)-OH(17)/14:0); PC(20:4(5Z,8Z,11Z,14Z)-OH(17)/14:1(9Z)); PC(20:4(5Z,8Z,11Z,14Z)-OH(17)/15:0); PC(20:4(5Z,8Z,11Z,14Z)-OH(17)/16:0); PC(20:4(5Z,8Z,11Z,14Z)-OH(17)/16:1(9Z)); PC(20:4(5Z,8Z,11Z,14Z)-OH(17)/17:0); PC(20:4(5Z,8Z,11Z,14Z)-OH(17)/18:0); PC(20:4(5Z,8Z,11Z,14Z)-OH(17)/18:1(11Z)); PC(20:4(5Z,8Z,11Z,14Z)-OH(17)/18:1(9Z)); PC(20:4(5Z,8Z,11Z,14Z)-OH(17)/18:2(9Z,12Z)); PC(20:4(5Z,8Z,11Z,14Z)-OH(17)/18:3(6Z,9Z,12Z)); PC(20:4(5Z,8Z,11Z,14Z)-OH(17)/18:3(9Z,12Z,15Z)); PC(20:4(5Z,8Z,11Z,14Z)-OH(17)/18:4(6Z,9Z,12Z,15Z)); PC(20:4(5Z,8Z,11Z,14Z)-OH(17)/20:0); PC(20:4(5Z,8Z,11Z,14Z)-OH(17)/20:1(11Z)); PC(20:4(5Z,8Z,11Z,14Z)-OH(17)/20:2(11Z,14Z)); PC(20:4(5Z,8Z,11Z,14Z)-OH(17)/20:3(5Z,8Z,11Z)); PC(20:4(5Z,8Z,11Z,14Z)-OH(17)/20:3(8Z,11Z,14Z)); PC(20:4(5Z,8Z,11Z,14Z)-OH(17)/20:4(5Z,8Z,11Z,14Z)); PC(20:4(5Z,8Z,11Z,14Z)-OH(17)/20:4(8Z,11Z,14Z,17Z))

Protein: Phosphatidylinositol transfer protein beta isoform (gene PITPNB, UniProt P48739, HMDBP01672, locus 22q12.1); also called PI-TP-beta, PtdIns transfer protein beta, PtdInsTP beta (part 5 of 10)